iCN718 strain model 470.2673: Fatty acid metabolism
Organism: Acinetobacter baumannii strain 470.2673
9 reactions and 15 genes.

reaction | equation | compartment | EC | gene rule | PMID
TAM2 | Dodecanoyl-ACP + FADH2 + O2 <=> Acyl carrier protein + Beta hydroxy dodecanoic acid + FAD | cytosol | - | ABAYE2014 | -
TAM1 | Dodecanoyl-ACP + O2 + Rubredoxin reduced <=> Acyl carrier protein + Beta hydroxy dodecanoic acid + Rubredoxin oxidized | cytosol | - | ABAYE2014 | -
TAM3 | O2 + Rubredoxin reduced + Tetradecanoyl-ACP <=> Acyl carrier protein + Beta hydroxy tetradecanoic acid + Rubredoxin oxidized | cytosol | - | ABAYE2014 | -
TAM4 | FADH2 + O2 + Tetradecanoyl-ACP <=> Acyl carrier protein + Beta hydroxy tetradecanoic acid + FAD | cytosol | - | ABAYE2014 | -
Rubredoxin oxidoreductase | NADH + 2 Rubredoxin oxidized <=> H+ + NAD+ + 2 Rubredoxin reduced | cytosol | - | (ABAYE1067 or ABAYE2799) or ABAYE2843 | -
TAM5 | Alkane + O2 + Rubredoxin reduced <=> Primary alcohol + Rubredoxin oxidized | cytosol | - | ABAYE2014 | -
ALCDHYD | NAD+ + Primary alcohol <=> Aldehyde + NADH | cytosol | - | ABAYE0763 or ABAYE1463 or ABAYE1522 or ABAYE1861 or p2ABAYE0004 or p3ABAYE0020 or p3ABAYE0024 | -
ALDDHYD | Aldehyde + NAD+ <=> 0.041 Beta hydroxy dodecanoic acid + 0.015 Decanoic acid + 0.048 Dodecanoic acid + 0.017 Heptadecanoic acid + 0.016 Heptadecenoic acid + 0.281 Hexadecanoic acid + 0.192 Hexadecenoic acid + NADH + 0.008 Octadecanoic acid + 0.375 Octadecenoic acid + 0.003 Pentadecanoic acid + 0.003 Tetradecanoic acid | cytosol | - | ABAYE1028 or ABAYE1460 or ABAYE2333 or ABAYE2837 | -
FDR | NADPH + Rubredoxin oxidized <=> H+ + NADP+ + Rubredoxin reduced | cytosol | - | ABAYE2843 | -

Genes: ABAYE1067, ABAYE2799, ABAYE2843, ABAYE2014, ABAYE0763, ABAYE1463, ABAYE1522, ABAYE1861, p2ABAYE0004, p3ABAYE0020, p3ABAYE0024, ABAYE1028, ABAYE1460, ABAYE2333, ABAYE2837